Threonine and Lysine Metabolism in Acetivibrio ethanolgignens ACET 33324
Subsystem of EMBL GEMs Acetivibrio ethanolgignens ACET 33324, a genome-scale metabolic model of Acetivibrio ethanolgignens ACET 33324. It holds 12 reactions and 13 genes.
The model file names no subsystems; reactions are grouped by the subsystem or pathway that their identifiers have in BiGG, VMH, KEGG or MetaCyc, so a group may be only a fragment of its pathway.

reaction | equation | compartment | EC | gene rule | PMID
ASPK: Aspartate kinase | L-Aspartate + ATP ⇌ 4-Phospho-L-aspartate + ADP | cytosol | 2.7.2.4 | WP_058351081.1 | -
ATHRDHr: L-allo-threonine dehydrogenase | L-Allo-threonine + Nicotinamide adenine dinucleotide phosphate ⇌ L-2-Amino-3-oxobutanoate + H+ + Nicotinamide adenine dinucleotide phosphate - reduced | cytosol | 1.1.1.381 | WP_058353967.1 | -
HSDy: Homoserine dehydrogenase (NADPH) | L-Homoserine + Nicotinamide adenine dinucleotide phosphate ⇌ L-Aspartate 4-semialdehyde + H+ + Nicotinamide adenine dinucleotide phosphate - reduced | cytosol | 1.1.1.3 | WP_058351083.1 | -
DHDPS: Dihydrodipicolinate synthase | L-Aspartate 4-semialdehyde + Pyruvate → 2,3-Dihydrodipicolinate + H+ + 2 H2O | cytosol | - | WP_058352809.1 | -
DHDPRy: Dihydrodipicolinate reductase (NADPH) | 2,3-Dihydrodipicolinate + H+ + Nicotinamide adenine dinucleotide phosphate - reduced → Nicotinamide adenine dinucleotide phosphate + 2,3,4,5-Tetrahydrodipicolinate | cytosol | 1.3.1.26 | WP_058352810.1 | -
THDPS: Tetrahydrodipicolinate succinylase | H2O + Succinyl-CoA + 2,3,4,5-Tetrahydrodipicolinate → Coenzyme A + N-Succinyl-2-L-amino-6-oxoheptanedioate | cytosol | 2.3.1.117 | WP_058352959.1 | -
SDPTA: Succinyldiaminopimelate transaminase | 2-Oxoglutarate + N-Succinyl-LL-2,6-diaminoheptanedioate ⇌ L-Glutamate + N-Succinyl-2-L-amino-6-oxoheptanedioate | cytosol | 2.6.1.17 | - | -
SDPDS: Succinyl-diaminopimelate desuccinylase | H2O + N-Succinyl-LL-2,6-diaminoheptanedioate → LL-2,6-Diaminoheptanedioate + Succinate | cytosol | 3.5.1.18 | WP_058352529.1 or WP_058354047.1 | -
DAPE: Diaminopimelate epimerase | LL-2,6-Diaminoheptanedioate ⇌ Meso-2,6-Diaminoheptanedioate | cytosol | 5.1.1.7 | WP_058353116.1 | -
DAPDC: Diaminopimelate decarboxylase | Meso-2,6-Diaminoheptanedioate + H+ → CO2 + L-Lysine | cytosol | 4.1.1.20 | WP_058351775.1 or WP_058352954.1 | -
LYSDC: Lysine decarboxylase | H+ + L-Lysine → 1,5-Diaminopentane + CO2 | cytosol | 4.1.1.18 | WP_058353820.1 | -
THRS: Threonine synthase | H2O + O-Phospho-L-homoserine → Phosphate + L-Threonine | cytosol | 4.2.3.1 | WP_058353335.1 | -